NAD Biosynthesis (SMP0404874)

Organism: Bacteroides pyogenes DSM 20611 = JCM 6294
Category: Metabolite Pathway / Metabolic
Propagated by homology from SMP0000849

Description:
Nicotinamide adenine dinucleotide (NAD) can be biosynthesized from L-aspartic acid. This amino acid reacts with oxygen through an L-aspartate oxidase resulting in a hydrogen ion, hydrogen peroxide and an iminoaspartic acid. The latter compound interacts with dihydroxyacetone phosphate through a quinolinate synthase A, resulting in a phosphate, water, and a quinolic acid. Quinolic acid interacts with phosphoribosyl pyrophosphate and hydrogen ion through a quinolinate phosphoribosyltransferase resulting in pyrophosphate, carbon dioxide and nicotinate beta-D-ribonucleotide. The latter is adenylated through an ATP driven nicotinate-mononucleotide adenylyltransferase releasing a pyrophosphate and resulting in a nicotinic acid adenine dinucleotide. Nicotinic acid adenine dinucleotide is processed through an NAD synthetase, NH3-dependent in two different manners. In the first case, Nicotinic acid adenine dinucleotide interacts with ATP, L-glutamine and water through the enzyme and results in hydrogen ion, AMP, pyrophosphate, L-glutamic acid and NAD. In the second case, Nicotinic acid adenine dinucleotide interacts with ATP and ammonium through the enzyme resulting in a pyrophosphate, AMP, hydrogen ion and NAD. NAD then proceeds to regulate its own pathway by repressing L-aspartate oxidase. As a general rule, most prokaryotes utilize the aspartate de novo pathway, in which the nicotinate moiety of NAD is synthesized from aspartate , while in eukaryotes, the de novo pathway starts with tryptophan.